Path2Models BMID000000140514: Purine metabolism
Organism: Exiguobacterium sibiricum (strain DSM 17290 / JCM 13490 / 255-15)
73 reactions and 56 genes.
The model assigns no subsystems; reactions are grouped by the KEGG pathway of their KEGG reaction, so a group may be only a fragment of its pathway. Arrows are two-way because the pipeline did not curate directions.

1. ATP:pyruvate 2-O-phosphotransferase, EC 2.7.1.40
   pyruvate + ATP ⇌ H(+) + ADP + phosphoenolpyruvate  (intracellular)
   Genes: pyk or ndk

2. GTP:pyruvate 2-O-phosphotransferase, EC 2.7.1.40
   H(+) + pyruvate + GTP ⇌ H(+) + GDP(2-) + phosphoenolpyruvate  (intracellular)
   Genes: pyk or ndk

3. 2'-Deoxyguanosine 5'-diphosphate:oxidized-thioredoxin 2'-oxidoreductase, EC 1.17.4.1
   thioredoxin + GDP(2-) ⇌ thioredoxin disulfide + H2O + dGDP  (intracellular)
   Genes: EXIG_RS11695 or EXIG_RS11705

4. ATP:dGMP phosphotransferase, EC 2.7.4.12, 2.7.4.8
   dGDP + ADP ⇌ ATP + dGMP(2-)  (intracellular)
   Genes: EXIG_RS08405 or gmk

5. ATP:deoxyguanosine 5'-phosphotransferase, EC 2.7.1.113, 2.7.1.74
   H(+) + dGMP(2-) + ADP ⇌ ATP + 2'-deoxyguanosine  (intracellular)
   Genes: EXIG_RS00110 or EXIG_RS00105

6. Deoxyguanosine:orthophosphate ribosyltransferase, EC 2.4.2.1, 2.4.2.4
   guanine + 2-deoxy-alpha-D-ribose 1-phosphate(2-) ⇌ 2'-deoxyguanosine + phosphate  (intracellular)
   Genes: deoD or EXIG_RS05340

7. 2'-Deoxyguanosine 5'-monophosphate phosphohydrolase, EC 3.1.3.2, 3.1.3.31, 3.1.3.5, 3.1.3.6, 3.6.1.11
   H2O + dGMP(2-) ⇌ 2'-deoxyguanosine + phosphate  (intracellular)
   Genes: EXIG_RS00105

8. 2'-Deoxyguanosine 5'-triphosphate diphosphohydrolase, EC 3.5.4.25, 3.6.1.-, 3.6.1.19, 3.6.1.23, 3.6.1.55, 3.6.1.56
   H2O + dGTP(3-) ⇌ H(+) + diphosphate(3-) + dGMP(2-)  (intracellular)
   Genes: EXIG_RS10985

9. 5-phosphoribosylamine:diphosphate phospho-alpha-D-ribosyltransferase (glutamate-amidating), EC 2.4.2.14
   H2O + L-glutamine zwitterion + 5-phosphoribosyl diphosphate ⇌ diphosphate(3-) + 5-phosphonato-D-ribosylaminium(1-) + L-glutamate  (intracellular)
   Genes: purF

10. Xanthosine-5'-phosphate:L-glutamine amido-ligase (AMP-forming), EC 6.3.4.1, 6.3.5.2
   H2O + 5'-xanthylate(2-) + ATP + L-glutamine zwitterion ⇌ 2 H(+) + diphosphate(3-) + GMP(3-) + AMP + L-glutamate  (intracellular)
   Genes: guaA

11. 5'-Phosphoribosylformylglycinamide:L-glutamine amido-ligase (ADP-forming), EC 6.3.5.3
   H2O + ATP + L-glutamine zwitterion + N(2)-formyl-N(1)-(5-phospho-D-ribosyl)glycinamide(2-) ⇌ H(+) + 2-(Formamido)-N1-(5-prime-phosphoribosyl)acetamidine + ADP + L-glutamate + phosphate  (intracellular)
   Genes: purS or purQ or purL

12. 2-(Formamido)-N1-(5-phosphoribosyl)acetamidine cyclo-ligase (ADP-forming), EC 6.3.3.1
   H(+) + ATP + 2-(Formamido)-N1-(5-prime-phosphoribosyl)acetamidine ⇌ H(+) + 5-amino-1-(5-phosphonato-D-ribosyl)imidazol-3-ium + ADP + phosphate  (intracellular)
   Genes: purM

13. 5-amino-1-(5-phospho-D-ribosyl)imidazole:carbon-dioxide ligase (ADP-forming), EC 6.3.4.18
   2 H(+) + 5-carboxylatoamino-1-(5-O-phosphonato-D-ribosyl)imidazole(3-) + ADP + phosphate ⇌ ATP + 5-amino-1-(5-phosphonato-D-ribosyl)imidazol-3-ium + bicarbonate  (intracellular)
   Genes: purK

14. inosine-5'-phosphate:NADP+ oxidoreductase (aminating), EC 1.6.6.8, 1.7.1.7
   2 H(+) + GMP(3-) + NADPH ⇌ IMP(2-) + NH4(+) + NADP(+)  (intracellular)
   Genes: guaC

15. IMP:L-aspartate ligase (GDP-forming), EC 6.3.4.4
   H(+) + IMP(2-) + L-aspartate(1-) + GTP ⇌ 2 H(+) + GDP(2-) + N(6)-(1,2-dicarboxylatoethyl)-AMP(4-) + phosphate  (intracellular)
   Genes: EXIG_RS15410

16. N6-(1,2-dicarboxyethyl)AMP AMP-lyase (fumarate-forming), EC 4.3.2.2
   AMP + fumarate(2-) ⇌ N(6)-(1,2-dicarboxylatoethyl)-AMP(4-)  (intracellular)
   Genes: purB

17. ATP:GMP phosphotransferase, EC 2.7.4.8
   H(+) + GMP(3-) + ATP ⇌ GDP(2-) + ADP  (intracellular)
   Genes: EXIG_RS08405 or gmk

18. polyribonucleotide:phosphate guanylyltransferase, EC 2.7.7.8
   A 3'-phosphopolynucleotide + phosphate ⇌ GDP(2-) + A 3'-phosphopolynucleotide  (intracellular)
   Genes: pnp

19. polyribonucleotide:phosphate adenylyltransferase, EC 2.7.7.8
   A 3'-phosphopolynucleotide + phosphate ⇌ A 3'-phosphopolynucleotide + ADP  (intracellular)
   Genes: pnp

20. ATP:polynucleotide adenylyltransferase, EC 2.7.7.19, 2.7.7.48, 2.7.7.6
   ATP + A 3'-phosphopolynucleotide ⇌ diphosphate(3-) + A 3'-phosphopolynucleotide  (intracellular)
   Genes: rpoB or rpoC or EXIG_RS00805 or rpoZ or rpoE

21. GTP:RNA guanylyltransferase (DNA-directed), EC 2.7.7.48, 2.7.7.6
   A 3'-phosphopolynucleotide + GTP ⇌ diphosphate(3-) + A 3'-phosphopolynucleotide  (intracellular)
   Genes: rpoB or rpoC or EXIG_RS00805 or rpoZ or rpoE

22. Deoxyadenosine 5'-triphosphate:DNA deoxynucleotidyltransferase (DNA-directed), EC 2.7.7.7
   diphosphate(3-) + DNA ⇌ dATP + DNA  (intracellular)
   Genes: dnaN or dnaX or EXIG_RS00245 or holA or EXIG_RS09460 or polA or dnaE or EXIG_RS14510

23. 2'-Deoxyadenosine 5'-triphosphate:oxydized-thioredoxin 2'-oxidoreductase, EC 1.17.4.2
   thioredoxin + ATP ⇌ thioredoxin disulfide + H2O + dATP  (intracellular)
   Genes: EXIG_RS05575

24. ATP:dADP phosphotransferase, EC 2.7.4.6
   ATP + dADP ⇌ dATP + ADP  (intracellular)
   Genes: ndk or pyk

25. dATP:pyruvate 2-O-phosphotransferase, EC 2.7.1.40
   pyruvate + dATP ⇌ H(+) + dADP + phosphoenolpyruvate  (intracellular)
   Genes: pyk or ndk

26. 2'-Deoxyadenosine 5'-diphosphate:oxidized-thioredoxin 2'-oxidoreductase, EC 1.17.4.1
   thioredoxin + ADP ⇌ thioredoxin disulfide + H2O + dADP  (intracellular)
   Genes: EXIG_RS11695 or EXIG_RS11705

27. ATP:dAMP phosphotransferase, EC 2.7.4.11, 2.7.4.3
   dADP + ADP ⇌ ATP + dAMP  (intracellular)
   Genes: EXIG_RS00775

28. ATP:deoxyadenosine 5'-phosphotransferase, EC 2.7.1.74, 2.7.1.76
   H(+) + dAMP + ADP ⇌ ATP + 2'-deoxyadenosine  (intracellular)
   Genes: EXIG_RS00105

29. Deoxyadenosine:orthophosphate ribosyltransferase, EC 2.4.2.1, 2.4.2.4
   adenine + 2-deoxy-alpha-D-ribose 1-phosphate(2-) ⇌ 2'-deoxyadenosine + phosphate  (intracellular)
   Genes: deoD or EXIG_RS05340

30. 2'-Deoxyadenosine 5'-monophosphate phosphohydrolase, EC 3.1.3.5
   H2O + dAMP ⇌ 2'-deoxyadenosine + phosphate  (intracellular)
   Genes: EXIG_RS00105

31. 2'-Deoxyguanosine 5'-triphosphate:oxydized-thioredoxin 2'-oxidoreductase, EC 1.17.4.2
   thioredoxin + GTP ⇌ thioredoxin disulfide + H2O + dGTP(3-)  (intracellular)
   Genes: EXIG_RS05575

32. ATP:dGDP phosphotransferase, EC 2.7.4.6
   H(+) + ATP + dGDP ⇌ dGTP(3-) + ADP  (intracellular)
   Genes: ndk or pyk

33. Deoxyguanosine 5'-triphosphate:DNA deoxynucleotidyltransferase (DNA-directed), EC 2.7.7.7
   diphosphate(3-) + DNA ⇌ dGTP(3-) + DNA  (intracellular)
   Genes: dnaN or dnaX or EXIG_RS00245 or holA or EXIG_RS09460 or polA or dnaE or EXIG_RS14510

34. dGTP:pyruvate 2-O-phosphotransferase, EC 2.7.1.40
   pyruvate + dGTP(3-) ⇌ H(+) + dGDP + phosphoenolpyruvate  (intracellular)
   Genes: pyk or ndk

35. AMP:diphosphate phospho-D-ribosyltransferase, EC 2.4.2.7, 2.4.2.8
   adenine + 5-phosphoribosyl diphosphate ⇌ diphosphate(3-) + AMP  (intracellular)
   Genes: EXIG_RS10680

36. Xanthosine-5'-phosphate:ammonia ligase (AMP-forming), EC 6.3.4.1, 6.3.5.2
   2 H(+) + diphosphate(3-) + GMP(3-) + AMP ⇌ NH4(+) + 5'-xanthylate(2-) + ATP  (intracellular)
   Genes: guaA

37. Adenine aminohydrolase, EC 3.5.4.2
   H(+) + adenine + H2O ⇌ NH4(+) + hypoxanthine  (intracellular)
   Genes: EXIG_RS02535 or ade

38. Deoxyinosine:orthophosphate ribosyltransferase, EC 2.4.2.1, 2.4.2.4
   hypoxanthine + 2-deoxy-alpha-D-ribose 1-phosphate(2-) ⇌ phosphate + 2'-deoxyinosine  (intracellular)
   Genes: deoD or EXIG_RS05340

39. IMP:diphosphate phospho-D-ribosyltransferase, EC 2.4.2.8
   hypoxanthine + 5-phosphoribosyl diphosphate ⇌ diphosphate(3-) + IMP(2-)  (intracellular)
   Genes: hpt or hpt

40. IMP:NAD+ oxidoreductase, EC 1.1.1.205
   H(+) + NADH(2-) + 5'-xanthylate(2-) ⇌ IMP(2-) + H2O + NAD(+)  (intracellular)
   Genes: guaB

41. Inosine 5'-triphosphate pyrophosphohydrolase, EC 3.6.1.-, 3.6.1.19, 3.6.1.8
   H2O + ITP(3-) ⇌ H(+) + diphosphate(3-) + IMP(2-)  (intracellular)
   Genes: EXIG_RS10985

42. IMP 1,2-hydrolase (decyclizing), EC 2.1.2.3, 3.5.4.10
   IMP(2-) + H2O ⇌ 5-formamido-1-(5-phospho-D-ribosyl)imidazole-4-carboxamide(2-)  (intracellular)
   Genes: purH

43. 10-Formyltetrahydrofolate:5'-phosphoribosyl-5-amino-4-imidazolecarboxamide formyltransferase, EC 2.1.2.3
   10-formyltetrahydrofolate(2-) + 5-amino-1-(5-phospho-D-ribosyl)imidazole-4-carboxamide(2-) ⇌ 5-formamido-1-(5-phospho-D-ribosyl)imidazole-4-carboxamide(2-) + (6S)-5,6,7,8-tetrahydrofolate  (intracellular)
   Genes: purH or purN or EXIG_RS03145

44. 5-formaminoimidazole-4-carboxamide-1-beta-D-ribofuranosyl 5'-monophosphate synthetase, EC 6.3.4.-
   ATP + 5-amino-1-(5-phospho-D-ribosyl)imidazole-4-carboxamide(2-) + formate ⇌ 5-formamido-1-(5-phospho-D-ribosyl)imidazole-4-carboxamide(2-) + ADP + phosphate  (intracellular)
   Genes: purH

45. 10-Formyltetrahydrofolate:5'-phosphoribosylglycinamide formyltransferase, EC 2.1.2.2
   H(+) + N(2)-formyl-N(1)-(5-phospho-D-ribosyl)glycinamide(2-) + (6S)-5,6,7,8-tetrahydrofolate ⇌ 10-formyltetrahydrofolate(2-) + N(1)-(5-phospho-D-ribosyl)glycinamide(1-)  (intracellular)
   Genes: purN or purH or EXIG_RS03145

46. 5-Phospho-D-ribosylamine:glycine ligase (ADP-forming), EC 6.3.4.13
   H(+) + N(1)-(5-phospho-D-ribosyl)glycinamide(1-) + ADP + phosphate ⇌ glycine + ATP + 5-phosphonato-D-ribosylaminium(1-)  (intracellular)
   Genes: purD

47. 5'-Inosinate phosphoribohydrolase, EC 3.2.2.12
   hypoxanthine + D-ribose 5-phosphate ⇌ IMP(2-) + H2O  (intracellular)
   Genes: hpt or hpt

48. XMP:pyrophosphate phosphoribosyltransferase, EC 2.4.2.22, 2.4.2.8
   9H-xanthine + 5-phosphoribosyl diphosphate ⇌ diphosphate(3-) + 5'-xanthylate(2-)  (intracellular)
   Genes: hpt or hpt or EXIG_RS01335

49. GMP:diphosphate 5-phospho-alpha-D-ribosyltransferase, EC 2.4.2.22, 2.4.2.7, 2.4.2.8
   guanine + 5-phosphoribosyl diphosphate ⇌ diphosphate(3-) + GMP(3-)  (intracellular)
   Genes: hpt or hpt or EXIG_RS01335 or EXIG_RS10680

50. GTP diphosphohydrolase (diphosphate-forming), EC 3.5.4.25, 3.6.1.19, 3.6.1.55, 3.6.1.8, 3.6.1.9
   H2O + GTP ⇌ H(+) + diphosphate(3-) + GMP(3-)  (intracellular)
   Genes: EXIG_RS10985

51. XTP pyrophosphohydrolase, EC 3.6.1.-, 3.6.1.19
   H(+) + diphosphate(3-) + 5'-xanthylate(2-) ⇌ XTP(3-) + H2O  (intracellular)
   Genes: EXIG_RS10985

52. 2'-Deoxyinosine-5'-triphosphate pyrophosphohydrolase, EC 3.6.1.-, 3.6.1.19
   dITP + H2O ⇌ H(+) + diphosphate(3-) + dIMP  (intracellular)
   Genes: EXIG_RS10985

53. 1-(5'-Phosphoribosyl)-5-amino-4-imidazolecarboxamide:pyrophosphate phosphoribosyltransferase, EC 2.4.2.7
   5-phosphoribosyl diphosphate + 5-amino-4-imidazolecarboxyamide ⇌ diphosphate(3-) + 5-amino-1-(5-phospho-D-ribosyl)imidazole-4-carboxamide(2-)  (intracellular)
   Genes: EXIG_RS10680

54. 1-(5'-Phosphoribosyl)-5-amino-4-(N-succinocarboxamide)-imidazole AMP-lyase, EC 4.3.2.2
   (2S)-2-[5-amino-1-(5-O-phosphonato-beta-D-ribosyl)imidazole-4-carboxamido]succinate ⇌ 5-amino-1-(5-phospho-D-ribosyl)imidazole-4-carboxamide(2-) + fumarate(2-)  (intracellular)
   Genes: purB

55. inosine:phosphate alpha-D-ribosyltransferase, EC 2.4.2.1, 2.4.2.15, 2.4.2.44
   hypoxanthine + alpha-D-ribose 1-phosphate(2-) ⇌ inosine + phosphate  (intracellular)
   Genes: deoD or EXIG_RS05340

56. ATP:GDP phosphotransferase, EC 2.7.4.6, 2.7.4.8
   H(+) + GTP + ADP ⇌ ATP + GDP(2-)  (intracellular)
   Genes: ndk or pyk

57. ATP:D-ribose-5-phosphate diphosphotransferase, EC 2.7.6.1
   H(+) + AMP + 5-phosphoribosyl diphosphate ⇌ ATP + D-ribose 5-phosphate  (intracellular)
   Genes: EXIG_RS00330

58. D-Ribose 1,5-phosphomutase, EC 5.4.2.2, 5.4.2.7
   alpha-D-ribose 1-phosphate(2-) ⇌ D-ribose 5-phosphate  (intracellular)
   Genes: deoB or EXIG_RS03695

59. ADP-ribose ribophosphohydrolase, EC 3.6.1.-, 3.6.1.13, 3.6.1.21, 3.6.1.53
   H2O + ADP-D-ribose ⇌ 2 H(+) + AMP + D-ribose 5-phosphate  (intracellular)
   Genes: EXIG_RS05320

60. 1-(5-Phosphoribosyl)-5-amino-4-carboxyimidazole:L-aspartate ligase (ADP-forming), EC 6.3.2.6
   H(+) + (2S)-2-[5-amino-1-(5-O-phosphonato-beta-D-ribosyl)imidazole-4-carboxamido]succinate + ADP + phosphate ⇌ ATP + L-aspartate(1-) + 5-amino-1-(5-phosphonato-D-ribosyl)imidazole-4-carboxylate  (intracellular)
   Genes: purC

61. 5-carboxyamino-1-(5-phospho-D-ribosyl)imidazole carboxymutase, EC 5.4.99.18
   5-amino-1-(5-phosphonato-D-ribosyl)imidazole-4-carboxylate ⇌ 5-carboxylatoamino-1-(5-O-phosphonato-D-ribosyl)imidazole(3-)  (intracellular)
   Genes: purE

62. ATP:ADP phosphatransferase, EC 2.4.2.12, 2.7.4.6, 3.6.4.10
   ATP + ADP ⇌ ATP + ADP  (intracellular)
   Genes: ndk or pyk

63. ATP:AMP phosphotransferase, EC 2.7.4.3
   AMP + ATP ⇌ 2 ADP  (intracellular)
   Genes: EXIG_RS00775

64. ATP:IDP phosphotransferase, EC 2.7.4.6
   H(+) + ATP + IDP ⇌ ITP(3-) + ADP  (intracellular)
   Genes: ndk

65. guanosine 3'-diphosphate 5'-triphosphate 5'-phosphohydrolase, EC 3.6.1.11, 3.6.1.40
   2 H(+) + guanosine 3',5'-bis(diphosphate) + phosphate ⇌ H(+) + guanosine 3'-diphosphate 5'-triphosphate + H2O  (intracellular)
   Genes: EXIG_RS04560

66. ATP:GTP 3'-diphosphotransferase, EC 2.7.6.5
   H(+) + AMP + guanosine 3'-diphosphate 5'-triphosphate ⇌ ATP + GTP  (intracellular)
   Genes: yjbM or EXIG_RS10675

67. ATP:dIDP phosphotransferase, EC 2.7.4.6
   dIDP + ATP ⇌ dITP + ADP  (intracellular)
   Genes: ndk

68. ATP:adenosine 5'-phosphotransferase, EC 2.7.1.20, 2.7.1.74
   H(+) + AMP + ADP ⇌ adenosine + ATP  (intracellular)
   Genes: EXIG_RS00105

69. Adenosine:phosphate alpha-D-ribosyltransferase, EC 2.4.2.1, 2.4.2.28
   adenosine + phosphate ⇌ adenine + alpha-D-ribose 1-phosphate(2-)  (intracellular)
   Genes: deoD or EXIG_RS05340

70. Adenosine ribohydrolase, EC 3.2.2.1, 3.2.2.7, 3.2.2.8
   H2O + adenosine ⇌ adenine + beta-D-ribose  (intracellular)
   Genes: deoD or EXIG_RS05340

71. Xanthosine:orthophosphate ribosyltransferase, EC 2.4.2.-, 2.4.2.1
   9H-xanthine + alpha-D-ribose 1-phosphate(2-) ⇌ xanthosine + phosphate  (intracellular)
   Genes: deoD or EXIG_RS05340

72. guanosine:phosphate alpha-D-ribosyltransferase, EC 2.4.2.1, 2.4.2.15
   guanine + alpha-D-ribose 1-phosphate(2-) ⇌ guanosine + phosphate  (intracellular)
   Genes: deoD or EXIG_RS05340

73. Adenosine 5'-monophosphate phosphohydrolase, EC 3.1.3.1, 3.1.3.2, 3.1.3.31, 3.1.3.5, 3.1.3.6, 3.6.1.11, 3.6.1.5, 3.6.1.9
   adenosine + phosphate ⇌ AMP + H2O  (intracellular)
   Genes: EXIG_RS00105

Genes: pyk, ndk, EXIG_RS00330, deoB, EXIG_RS03695, EXIG_RS11695, EXIG_RS11705, purF, purD, purN, purH, EXIG_RS03145, purM, purB, purC, pnp, rpoB, rpoC, EXIG_RS00805, rpoZ, rpoE, EXIG_RS05575, dnaN, dnaX, EXIG_RS00245, holA, EXIG_RS09460, polA, dnaE, EXIG_RS14510, EXIG_RS00775, EXIG_RS15410, EXIG_RS10680, deoD, EXIG_RS05340, EXIG_RS02535, ade, guaC, guaB, guaA, hpt, EXIG_RS01335, EXIG_RS08405, gmk, EXIG_RS04560, yjbM, EXIG_RS10675, purS, purQ, purL, EXIG_RS10985, EXIG_RS00110, EXIG_RS00105, EXIG_RS05320, purK, purE